AGORA2 Escherichia coli PA34: Glycolysis/gluconeogenesis
Organism: Escherichia coli PA34
33 reactions and 42 genes.

- H2O + Salicin 6-phosphate → 2-(Hydroxymethyl)phenol + D-Glucose 6-phosphate in the cytosol. 6-phospho-beta-glucosidase (EC 3.2.1.86), encoded by BD44_RS07300. MetaNetX MNXR68225.
- D-Glucose 6-phosphate ⇌ beta-D-glucose 6-phosphate in the cytosol. alpha-D-Glucose 6-phosphate ketol-isomerase (EC 5.3.1.9), encoded by BD44_RS01575. MetaNetX MNXR69084.
- beta-D-glucose 6-phosphate ⇌ D-Fructose 6-phosphate in the cytosol. beta-D-Glucose 6-phosphate ketol-isomerase (EC 5.3.1.9), encoded by BD44_RS01575. MetaNetX MNXR82946.
- ATP + D-Fructose 6-phosphate → ADP + D-Fructose 1,6-bisphosphate + H+ in the cytosol. Phosphofructokinase (EC 2.7.1.11), encoded by 1005505.3.2353_23.peg or 1005505.3.4968_22.peg. MetaNetX MNXR102507.
- D-Fructose 1,6-bisphosphate ⇌ Dihydroxyacetone phosphate + Glyceraldehyde 3-phosphate in the cytosol. Fructose-Bisphosphate Aldolase (EC 4.1.2.13), encoded by 1005505.3.2881_4.peg or 1005505.3.3846_5.peg or 1005505.3.4431_5.peg. Rhea 14732; KEGG R01068; MetaNetX MNXR99459.
- Dihydroxyacetone phosphate ⇌ Glyceraldehyde 3-phosphate in the cytosol. Triose-Phosphate Isomerase (EC 5.3.1.1), encoded by 1005505.3.4971_45.peg. KEGG R01015; MetaNetX MNXR104918.
- Glyceraldehyde 3-phosphate + NAD+ + phosphate ⇌ 3-Phospho-D-glyceroyl phosphate + H+ + NADH in the cytosol. Glyceraldehyde-3-Phosphate Dehydrogenase (EC 1.2.1.12, 1.2.1.59), encoded by BD44_RS15545 or BD44_RS13605. Rhea 10303; KEGG R01061; MetaNetX MNXR100040.
- 3-Phospho-D-glyceroyl phosphate + H2O → 3-Phospho-D-glycerate + H+ + phosphate in the cytosol. Acylphosphatase (EC 3.6.1.7), encoded by BD44_RS19205. KEGG R01515; MetaNetX MNXR95410.
- 3-Phospho-D-glycerate + ATP ⇌ 3-Phospho-D-glyceroyl phosphate + ADP in the cytosol. Phosphoglycerate Kinase (EC 2.7.2.3), encoded by 1005505.3.3847_30.peg. Rhea 14804; KEGG R01512; MetaNetX MNXR102538.
- D-Glycerate 2-phosphate ⇌ 3-Phospho-D-glycerate in the cytosol. Phosphoglycerate Mutase (EC 5.4.2.1, 5.4.2.11, 5.4.2.12), encoded by 1005505.3.117_33.peg or 1005505.3.4586_34.peg or 1005505.3.955_33.peg. Rhea 15904; KEGG R01518; MetaNetX MNXR102547.
- D-Fructose 1,6-bisphosphate + H2O → D-Fructose 6-phosphate + phosphate in the cytosol. Fructose-Bisphosphatase (EC 3.1.3.11), encoded by 1005505.3.3856_10.peg or 1005505.3.4977_10.peg or 1005505.3.5315_8.peg. MetaNetX MNXR99465.
- D-Glucose 6-phosphate ⇌ D-Fructose 6-phosphate in the cytosol. Glucose-6-Phosphate Isomerase (EC 5.3.1.9), encoded by 1005505.3.5081_27.peg. MetaNetX MNXR102535.
- beta D-Glucose 1-phosphate ⇌ beta-D-glucose 6-phosphate in the cytosol. phosphoglucomutase (EC 5.4.2.2), encoded by BD44_RS15805. MetaNetX MNXR6562.
- D-Glucose 1-phosphate ⇌ D-Glucose 6-phosphate in the cytosol. Phosphoglucomutase (EC 5.4.2.2, 5.4.2.5, 5.4.2.8), encoded by BD44_RS20815. KEGG R08639; MetaNetX MNXR102548.
- H2O + Salicin 6-phosphate → 2-(Hydroxymethyl)phenol + beta-D-glucose 6-phosphate in the cytosol. Salicin 6 phosphate glucohydrolase (EC 3.2.1.86), encoded by BD44_RS08285 or BD44_RS07300. MetaNetX MNXR54928.
- Arbutin 6-phosphate + H2O → D-Glucose 6-phosphate + Hydroquinone in the cytosol. Arbutin 6-phosphate glucohydrolase (EC 3.2.1.86), encoded by BD44_RS07300. MetaNetX MNXR80352.
- Arbutin 6-phosphate + H2O → beta-D-glucose 6-phosphate + Hydroquinone in the cytosol. Arbutin 6-phosphate glucohydrolase (EC 3.2.1.86), encoded by BD44_RS08285 or BD44_RS07300. MetaNetX MNXR79708.
- Acetate + ATP + CoA → Acetyl-CoA + AMP + Diphosphate in the cytosol. Acetyl Coenzyme A Synthetase (EC 6.2.1.1), encoded by BD44_RS01285. Rhea 23179; KEGG R00235; MetaNetX MNXR95413.
- S-Acetyldihydrolipoamide + CoA ⇌ Acetyl-CoA + dihydrolipoamide in the cytosol. pyruvate dehydrogenase (dihydrolipoamide) reversible (EC 2.3.1.12), encoded by BD44_RS23710. MetaNetX MNXR55828.
- dihydrolipoamide + NAD+ → H+ + lipoamide + NADH in the cytosol. pyruvate dehydrogenase (dihydrolipoamide dehydrogenase) (EC 1.8.1.4), encoded by BD44_RS23705 or BD44_RS23705 or BD44_RS22640. MetaNetX MNXR55548.
- Ethanol + NAD+ ⇌ Acetaldehyde + H+ + NADH in the cytosol. alcohol dehydrogenase (ethanol) (EC 1.1.1.1, 1.1.1.71), encoded by BD44_RS22495 or BD44_RS15270 or BD44_RS00355 or BD44_RS03960 or BD44_RS16705. Rhea 25293; KEGG R00754; MetaNetX MNXR95725.
- 6-Phospho-beta-D-glucosyl-(1,4)-D-glucose + H2O → D-Glucose 6-phosphate + D-glucose in the cytosol. 6-phospho-beta-glucosidase (EC 3.2.1.86), encoded by BD44_RS07300. MetaNetX MNXR93692.
- beta D-glucose ⇌ D-glucose in the cytosol. aldose 1-epimerase (glucose), reversible (EC 5.1.3.3), encoded by BD44_RS20485. MetaNetX MNXR93728.
- ATP + D-glucose → ADP + D-Glucose 6-phosphate + H+ in the cytosol. Hexokinase (D-Glucose:ATP) (EC 2.7.1.1, 2.7.1.2), encoded by BD44_RS09695. Rhea 17828; KEGG R00299; MetaNetX MNXR100612.
- D-Glycerate 2-phosphate ⇌ H2O + Phosphoenolpyruvate in the cytosol. Enolase (EC 4.2.1.11), encoded by 1005505.3.3672_3.peg. Rhea 10167; KEGG R00658; MetaNetX MNXR97932.
- ADP + H+ + Phosphoenolpyruvate → ATP + Pyruvate in the cytosol. Pyruvate Kinase (EC 2.7.1.40), encoded by 1005505.3.2303_36.peg or 1005505.3.2495_36.peg. Rhea 18160; KEGG R00200; MetaNetX MNXR103371.
- L-lactate + NAD+ ⇌ H+ + NADH + Pyruvate in the cytosol. L-Lactate Dehydrogenase (EC 1.1.1.27), encoded by BD44_RS03885. Rhea 23447; KEGG R00703; MetaNetX MNXR101040.
- ATP + H2O + Pyruvate → AMP + 2 H+ + Phosphoenolpyruvate + phosphate in the cytosol. phosphoenolpyruvate synthase (EC 2.7.9.2), encoded by BD44_RS13975. MetaNetX MNXR4414.
- ATP + D-Fructose 1-phosphate → ADP + D-Fructose 1,6-bisphosphate + H+ in the cytosol. fructose-1-phosphate kinase (EC 2.7.1.56), encoded by BD44_RS10945 and unknown gene. MetaNetX MNXR2301.
- D-Glucose 1-phosphate + H2O → D-glucose + phosphate in the cytosol. Glucose-1-phosphatase, irreversible, encoded by BD44_RS18720.
- ATP + D-Glucose 1-phosphate + H+ → ADP alpha-D-glucoside(2-) + Diphosphate in the cytosol. glucose-1-phosphate adenylyltransferase (EC 2.7.7.27), encoded by unknown gene and BD44_RS04905. MetaNetX MNXR33815.
- ATP + beta D-glucose → ADP + beta-D-glucose 6-phosphate + H+ in the cytosol. ATPD-glucose 6-phosphotransferase (EC 2.7.1.1), encoded by BD44_RS09695. MetaNetX MNXR5673.
- ATP + D-Tagatose 6-phosphate → ADP + H+ + D-Tagatose 1,6-biphosphate in the cytosol. Phosphofructokinase (EC 2.7.1.11), encoded by (BD44_RS10945 and unknown gene) or BD44_RS02135. MetaNetX MNXR4173.